Cardiolipin Biosynthesis CL(a-13:0/a-17:0/i-16:0/a-15:0)[rac] (SMP0546137)

Organism: Bos taurus
Category: Metabolite Pathway / Metabolic
Propagated by homology from SMP0366369

Summary
Cardiolipin (CL) is an important component of the inner mitochondrial membrane where it constitutes about 20% of the total lipid composition. It is essential for the optimal function of numerous enzymes that are involved in mitochondrial energy metabolism (Wikipedia). Cardiolipin biosynthesis occurs mainly in the mitochondria, but there also exists an alternative synthesis route for CDP-diacylglycerol that takes place in the endoplasmic reticulum. This second route may supplement this pathway. All membrane-localized enzymes are coloured dark green in the image. First, dihydroxyacetone phosphate (or glycerone phosphate) from glycolysis is used by the cytosolic enzyme glycerol-3-phosphate dehydrogenase [NAD(+)] to synthesize sn-glycerol 3-phosphate. Second, the mitochondrial outer membrane enzyme glycerol-3-phosphate acyltransferase esterifies an acyl-group to the sn-1 position of sn-glycerol 3-phosphate to form 1-acyl-sn-glycerol 3-phosphate (lysophosphatidic acid or LPA). Third, the enzyme 1-acyl-sn-glycerol-3-phosphate acyltransferase converts LPA into phosphatidic acid (PA or 1,2-diacyl-sn-glycerol 3-phosphate) by esterifying an acyl-group to the sn-2 position of the glycerol backbone. PA is then transferred to the inner mitochondrial membrane to continue cardiolipin synthesis. Fourth, magnesium-dependent phosphatidate cytidylyltransferase catalyzes the conversion of PA into CDP-diacylglycerol. Fifth, CDP-diacylglycerol--glycerol-3-phosphate 3-phosphatidyltransferase synthesizes phosphatidylglycerophosphate (PGP). Sixth, phosphatidylglycerophosphatase and protein-tyrosine phosphatase dephosphorylates PGP to form phosphatidylglycerol (PG). Last, cardiolipin synthase catalyzes the synthesis of cardiolipin by transferring a phosphatidyl group from a second CDP-diacylglycerol to PG. It requires a divalent metal cation cofactor.

Reactions among these elements
1. Dihydroxyacetone phosphate + NADH => Glycerol 3-phosphate + NAD; catalysed by Glycerol-3-phosphate dehydrogenase [NAD(+)], cytoplasmic (GPD1)
2. Anteisotridecanoyl-CoA + Glycerol 3-phosphate => Coenzyme A + LysoPA(a-13:0/0:0); catalysed by Glycerol-3-phosphate acyltransferase
3. LysoPA(a-13:0/0:0) + Anteisoheptadecanoyl-CoA => PA(a-13:0/a-17:0) + Coenzyme A; catalysed by 1-Acyl-sn-glycerol-3-phosphate acyltransferase epsilon
4. Cytidine triphosphate + PA(a-13:0/a-17:0) => Pyrophosphate + CDP-DG(a-13:0/a-17:0); catalysed by Phosphatidate cytidylyltransferase 2
5. CDP-DG(a-13:0/a-17:0) + Glycerol 3-phosphate => PGP(a-13:0/a-17:0) + Cytidine monophosphate; catalysed by CDP-diacylglycerol--glycerol-3-phosphate 3-phosphatidyltransferase, mitochondrial

Proteins
Glycerol-3-phosphate dehydrogenase [NAD(+)], cytoplasmic (GPD1, Q5EA88); Glycerol-3-phosphate dehydrogenase [NAD(+)], cytoplasmic (GPD1, Q2HJE6); Phosphatidate cytidylyltransferase 2 (CDS2, A0JNC1); CDP-diacylglycerol--glycerol-3-phosphate 3-phosphatidyltransferase, mitochondrial (PGS1, Q2KJ28); Glycerol-3-phosphate acyltransferase; 1-Acyl-sn-glycerol-3-phosphate acyltransferase epsilon; Phosphatidylglycerophosphatase and protein-tyrosine phosphatase 1; Cardiolipin synthase

Genes in the diagram
GPAM, AGPAT4, PTPMT1, CRLS1

Metabolites
Anteisoheptadecanoyl-CoA; Anteisotridecanoyl-CoA; CDP-DG(a-13:0/a-17:0); CDP-DG(i-16:0/a-15:0); Coenzyme A; Cytidine monophosphate; Cytidine triphosphate; Dihydroxyacetone phosphate; Glycerol 3-phosphate; Hydrogen Ion; LysoPA(a-13:0/0:0); NAD; NADH; PA(a-13:0/a-17:0); PG(16:0/16:0); PGP(a-13:0/a-17:0); Phosphate; Pyrophosphate; Water

References
PMID 16305752, PMID 16276094, PMID 19393038